A KEGG organism pathway
Organism: Vibrio parahaemolyticus O1:Kuk FDA_R31 (Prokaryotes > Bacteria > other Gammaproteobacteria > Vibrio)
Projected from a reference pathway through KEGG orthologs, so not all of it need apply to this organism.

Reaction sequence 1 (genes listed for only part of it)
1) Palmitoyl-CoA => trans-Hexadec-2-enoyl-CoA. Palmitoyl-CoA + FAD <=> trans-Hexadec-2-enoyl-CoA + FADH2 (R01279, EC 1.3.99.-). Catalysed by acyl-CoA dehydrogenase: fadE (M634_13840), M634_08060.
2) trans-Hexadec-2-enoyl-CoA <=> (S)-3-Hydroxyhexadecanoyl-CoA. (S)-3-Hydroxyhexadecanoyl-CoA <=> trans-Hexadec-2-enoyl-CoA + H2O (R04738, EC 4.2.1.17). Catalysed by 3-hydroxyacyl-CoA dehydrogenase / enoyl-CoA hydratase / 3-hydroxybutyryl-CoA epimerase: fadJ (M634_13435); 3-hydroxyacyl-CoA dehydrogenase / enoyl-CoA hydratase / 3-hydroxybutyryl-CoA epimerase / enoyl-CoA isomerase: fadB (M634_01740).
3) (S)-3-Hydroxyhexadecanoyl-CoA <=> 3-Oxopalmitoyl-CoA. (S)-3-Hydroxyhexadecanoyl-CoA + NAD+ <=> 3-Oxopalmitoyl-CoA + NADH + H+ (R04737, EC 1.1.1.35). Catalysed by 3-hydroxyacyl-CoA dehydrogenase / enoyl-CoA hydratase / 3-hydroxybutyryl-CoA epimerase: fadJ; 3-hydroxyacyl-CoA dehydrogenase / enoyl-CoA hydratase / 3-hydroxybutyryl-CoA epimerase / enoyl-CoA isomerase: fadB.
4) 3-Oxopalmitoyl-CoA <=> Tetradecanoyl-CoA + Acetyl-CoA. Tetradecanoyl-CoA + Acetyl-CoA <=> CoA + 3-Oxopalmitoyl-CoA (R03991, EC 2.3.1.16). Catalysed by acetyl-CoA acyltransferase: fadI (M634_13440), fadA (M634_01745).
5) Tetradecanoyl-CoA => trans-Tetradec-2-enoyl-CoA. Tetradecanoyl-CoA + FAD <=> trans-Tetradec-2-enoyl-CoA + FADH2 (R03990, EC 1.3.99.-). Catalysed by acyl-CoA dehydrogenase: fadE, M634_08060.
6) trans-Tetradec-2-enoyl-CoA <=> (S)-3-Hydroxytetradecanoyl-CoA. (S)-3-Hydroxytetradecanoyl-CoA <=> trans-Tetradec-2-enoyl-CoA + H2O (R04740, EC 4.2.1.17). Catalysed by 3-hydroxyacyl-CoA dehydrogenase / enoyl-CoA hydratase / 3-hydroxybutyryl-CoA epimerase: fadJ; 3-hydroxyacyl-CoA dehydrogenase / enoyl-CoA hydratase / 3-hydroxybutyryl-CoA epimerase / enoyl-CoA isomerase: fadB.
7) (S)-3-Hydroxytetradecanoyl-CoA <=> 3-Oxotetradecanoyl-CoA. (S)-3-Hydroxytetradecanoyl-CoA + NAD+ <=> 3-Oxotetradecanoyl-CoA + NADH (R04739, EC 1.1.1.35). Catalysed by 3-hydroxyacyl-CoA dehydrogenase / enoyl-CoA hydratase / 3-hydroxybutyryl-CoA epimerase: fadJ; 3-hydroxyacyl-CoA dehydrogenase / enoyl-CoA hydratase / 3-hydroxybutyryl-CoA epimerase / enoyl-CoA isomerase: fadB.
8) 3-Oxotetradecanoyl-CoA <=> Lauroyl-CoA + Acetyl-CoA. Lauroyl-CoA + Acetyl-CoA <=> CoA + 3-Oxotetradecanoyl-CoA (R03858, EC 2.3.1.16). Catalysed by acetyl-CoA acyltransferase: fadI, fadA.
9) Lauroyl-CoA => 2-trans-Dodecenoyl-CoA. Lauroyl-CoA + FAD <=> 2-trans-Dodecenoyl-CoA + FADH2 (R03857, EC 1.3.99.-). Catalysed by acyl-CoA dehydrogenase: fadE, M634_08060.
10) 2-trans-Dodecenoyl-CoA <=> (S)-3-Hydroxydodecanoyl-CoA. (S)-3-Hydroxydodecanoyl-CoA <=> 2-trans-Dodecenoyl-CoA + H2O (R04170, EC 4.2.1.17). Catalysed by 3-hydroxyacyl-CoA dehydrogenase / enoyl-CoA hydratase / 3-hydroxybutyryl-CoA epimerase: fadJ; 3-hydroxyacyl-CoA dehydrogenase / enoyl-CoA hydratase / 3-hydroxybutyryl-CoA epimerase / enoyl-CoA isomerase: fadB.
11) (S)-3-Hydroxydodecanoyl-CoA <=> 3-Oxododecanoyl-CoA. (S)-3-Hydroxydodecanoyl-CoA + NAD+ <=> 3-Oxododecanoyl-CoA + NADH + H+ (R04741, EC 1.1.1.35). Catalysed by 3-hydroxyacyl-CoA dehydrogenase / enoyl-CoA hydratase / 3-hydroxybutyryl-CoA epimerase: fadJ; 3-hydroxyacyl-CoA dehydrogenase / enoyl-CoA hydratase / 3-hydroxybutyryl-CoA epimerase / enoyl-CoA isomerase: fadB.
12) 3-Oxododecanoyl-CoA <=> Decanoyl-CoA + Acetyl-CoA. Decanoyl-CoA + Acetyl-CoA <=> CoA + 3-Oxododecanoyl-CoA (R04742, EC 2.3.1.16). Catalysed by acetyl-CoA acyltransferase: fadI, fadA.
13) Decanoyl-CoA => trans-Dec-2-enoyl-CoA. Decanoyl-CoA + FAD <=> trans-Dec-2-enoyl-CoA + FADH2 (R04754, EC 1.3.99.-). Catalysed by acyl-CoA dehydrogenase: fadE, M634_08060.
14) trans-Dec-2-enoyl-CoA <=> (S)-Hydroxydecanoyl-CoA. (S)-Hydroxydecanoyl-CoA <=> trans-Dec-2-enoyl-CoA + H2O (R04744, EC 4.2.1.17). Catalysed by 3-hydroxyacyl-CoA dehydrogenase / enoyl-CoA hydratase / 3-hydroxybutyryl-CoA epimerase: fadJ; 3-hydroxyacyl-CoA dehydrogenase / enoyl-CoA hydratase / 3-hydroxybutyryl-CoA epimerase / enoyl-CoA isomerase: fadB.
15) (S)-Hydroxydecanoyl-CoA <=> 3-Oxodecanoyl-CoA. Reaction R04743. No gene is listed for this step.
16) 3-Oxodecanoyl-CoA <=> Octanoyl-CoA + Acetyl-CoA. Octanoyl-CoA + Acetyl-CoA <=> CoA + 3-Oxodecanoyl-CoA (R03778, EC 2.3.1.16). Catalysed by acetyl-CoA acyltransferase: fadI, fadA.
17) Octanoyl-CoA => trans-Oct-2-enoyl-CoA. Octanoyl-CoA + FAD <=> trans-Oct-2-enoyl-CoA + FADH2 (R03777, EC 1.3.99.-). Catalysed by acyl-CoA dehydrogenase: fadE, M634_08060.
18) trans-Oct-2-enoyl-CoA <=> (S)-3-Hydroxyoctanoyl-CoA. (S)-3-Hydroxyoctanoyl-CoA <=> trans-Oct-2-enoyl-CoA + H2O (R04746, EC 4.2.1.17). Catalysed by 3-hydroxyacyl-CoA dehydrogenase / enoyl-CoA hydratase / 3-hydroxybutyryl-CoA epimerase: fadJ; 3-hydroxyacyl-CoA dehydrogenase / enoyl-CoA hydratase / 3-hydroxybutyryl-CoA epimerase / enoyl-CoA isomerase: fadB.
19) (S)-3-Hydroxyoctanoyl-CoA <=> 3-Oxooctanoyl-CoA. (S)-3-Hydroxyoctanoyl-CoA + NAD+ <=> 3-Oxooctanoyl-CoA + NADH + H+ (R04745, EC 1.1.1.35). Catalysed by 3-hydroxyacyl-CoA dehydrogenase / enoyl-CoA hydratase / 3-hydroxybutyryl-CoA epimerase: fadJ; 3-hydroxyacyl-CoA dehydrogenase / enoyl-CoA hydratase / 3-hydroxybutyryl-CoA epimerase / enoyl-CoA isomerase: fadB.
20) 3-Oxooctanoyl-CoA <=> Hexanoyl-CoA + Acetyl-CoA. Hexanoyl-CoA + Acetyl-CoA <=> CoA + 3-Oxooctanoyl-CoA (R04747, EC 2.3.1.16). Catalysed by acetyl-CoA acyltransferase: fadI, fadA.
21) Hexanoyl-CoA => trans-Hex-2-enoyl-CoA. Hexanoyl-CoA + FAD <=> trans-Hex-2-enoyl-CoA + FADH2 (R04751, EC 1.3.99.-). Catalysed by acyl-CoA dehydrogenase: fadE, M634_08060.
22) trans-Hex-2-enoyl-CoA <=> (S)-Hydroxyhexanoyl-CoA. (S)-Hydroxyhexanoyl-CoA <=> trans-Hex-2-enoyl-CoA + H2O (R04749, EC 4.2.1.17). Catalysed by 3-hydroxyacyl-CoA dehydrogenase / enoyl-CoA hydratase / 3-hydroxybutyryl-CoA epimerase: fadJ; 3-hydroxyacyl-CoA dehydrogenase / enoyl-CoA hydratase / 3-hydroxybutyryl-CoA epimerase / enoyl-CoA isomerase: fadB.
23) (S)-Hydroxyhexanoyl-CoA <=> 3-Oxohexanoyl-CoA. (S)-Hydroxyhexanoyl-CoA + NAD+ <=> 3-Oxohexanoyl-CoA + NADH + H+ (R04748, EC 1.1.1.35). Catalysed by 3-hydroxyacyl-CoA dehydrogenase / enoyl-CoA hydratase / 3-hydroxybutyryl-CoA epimerase: fadJ; 3-hydroxyacyl-CoA dehydrogenase / enoyl-CoA hydratase / 3-hydroxybutyryl-CoA epimerase / enoyl-CoA isomerase: fadB.
24) 3-Oxohexanoyl-CoA <=> Butanoyl-CoA + Acetyl-CoA. Acetyl-CoA + Butanoyl-CoA <=> CoA + 3-Oxohexanoyl-CoA (R01177, EC 2.3.1.16, 2.3.1.9). Catalysed by acetyl-CoA C-acetyltransferase: M634_20530, M634_20935, M634_23445; acetyl-CoA acyltransferase: fadI, fadA.
25) Butanoyl-CoA => Crotonoyl-CoA. Butanoyl-CoA + FAD <=> FADH2 + Crotonoyl-CoA (R01175, EC 1.3.99.-). Catalysed by acyl-CoA dehydrogenase: fadE, M634_08060.
26) Crotonoyl-CoA <=> (S)-3-Hydroxybutanoyl-CoA. (S)-3-Hydroxybutanoyl-CoA <=> Crotonoyl-CoA + H2O (R03026, EC 4.2.1.17). Catalysed by 3-hydroxyacyl-CoA dehydrogenase / enoyl-CoA hydratase / 3-hydroxybutyryl-CoA epimerase: fadJ; 3-hydroxyacyl-CoA dehydrogenase / enoyl-CoA hydratase / 3-hydroxybutyryl-CoA epimerase / enoyl-CoA isomerase: fadB.
27) (S)-3-Hydroxybutanoyl-CoA <=> Acetoacetyl-CoA. (S)-3-Hydroxybutanoyl-CoA + NAD+ <=> Acetoacetyl-CoA + NADH + H+ (R01975, EC 1.1.1.35). Catalysed by 3-hydroxyacyl-CoA dehydrogenase / enoyl-CoA hydratase / 3-hydroxybutyryl-CoA epimerase: fadJ; 3-hydroxyacyl-CoA dehydrogenase / enoyl-CoA hydratase / 3-hydroxybutyryl-CoA epimerase / enoyl-CoA isomerase: fadB.
28) Acetoacetyl-CoA <=> Acetyl-CoA. 2 Acetyl-CoA <=> CoA + Acetoacetyl-CoA (R00238, EC 2.3.1.16, 2.3.1.9). Catalysed by acetyl-CoA C-acetyltransferase: M634_20530, M634_20935, M634_23445; acetyl-CoA acyltransferase: fadI, fadA.

Further reactions
  Hexadecanoic acid <=> Palmitoyl-CoA. ATP + Hexadecanoic acid + CoA <=> AMP + Palmitoyl-CoA + Diphosphate (R01280, EC 6.2.1.3). Catalysed by long-chain-fatty-acid---CoA ligase: M634_03730, M634_06355, M634_12040, M634_20805.
  (S)-3-Hydroxybutanoyl-CoA <=> (R)-3-Hydroxybutanoyl-CoA (R03276, EC 5.1.2.3). Catalysed by 3-hydroxyacyl-CoA dehydrogenase / enoyl-CoA hydratase / 3-hydroxybutyryl-CoA epimerase: fadJ; 3-hydroxyacyl-CoA dehydrogenase / enoyl-CoA hydratase / 3-hydroxybutyryl-CoA epimerase / enoyl-CoA isomerase: fadB.
  cis,cis-3,6-Dodecadienoyl-CoA <=> trans,cis-Lauro-2,6-dienoyl-CoA (R04756, EC 5.3.3.8). Catalysed by 3-hydroxyacyl-CoA dehydrogenase / enoyl-CoA hydratase / 3-hydroxybutyryl-CoA epimerase / enoyl-CoA isomerase: fadB.
  Primary alcohol <=> Aldehyde. Primary alcohol + NAD+ <=> Aldehyde + NADH + H+ (R00623, EC 1.1.1.1). Catalysed by S-(hydroxymethyl)glutathione dehydrogenase / alcohol dehydrogenase: M634_18510; acetaldehyde dehydrogenase / alcohol dehydrogenase: M634_12860; alcohol dehydrogenase: M634_23710.

This pathway is Fatty acid degradation - Vibrio parahaemolyticus O1:Kuk FDA_R31.
KEGG pathway vpf00071
Class: Metabolism > Lipid metabolism

Modules complete in this genome
  beta-Oxidation, acyl-CoA synthesis (M00086)
  beta-Oxidation (M00087)
